Pathway: Limonene and pinene degradation - Alteromonas mediterranea 615
KEGG pathway amh00903
Organism: Alteromonas mediterranea 615 (Prokaryotes > Bacteria > other Gammaproteobacteria > Alteromonas)
Projected from a reference pathway through KEGG orthologs, so not all of it need apply to this organism.
Class: Metabolism > Metabolism of terpenoids and polyketides

[Reactions]
  (3S,6R)-6-Isopropenyl-3-methyl-2-oxo-oxepanone => (5R)-6-Hydroxy-5-isopropenyl-2-methylhexanoate. (3S,6R)-6-Isopropenyl-3-methyl-2-oxo-oxepanone + H2O <=> (5R)-6-Hydroxy-5-isopropenyl-2-methylhexanoate (R06391, EC 3.1.1.83). Catalysed by epsilon-lactone hydrolase: I633_19055.
  (4R,7R)-4-Isopropenyl-7-methyl-2-oxo-oxepanone => (3R)-6-Hydroxy-3-isopropenyl-heptanoate. (4R,7R)-4-Isopropenyl-7-methyl-2-oxo-oxepanone + H2O <=> (3R)-6-Hydroxy-3-isopropenyl-heptanoate (R06390, EC 3.1.1.83). Catalysed by epsilon-lactone hydrolase: I633_19055.
  Perillyl aldehyde => Perillic acid. Perillyl aldehyde + H2O + NAD+ <=> Perillic acid + NADH + H+ (R06366, EC 1.2.1.3). Catalysed by aldehyde dehydrogenase (NAD+): I633_02675.
  (3S,6S)-6-Isopropenyl-3-methyl-2-oxo-oxepanone => (5S)-6-Hydroxy-5-isopropenyl-2-methylhexanoate. (3S,6S)-6-Isopropenyl-3-methyl-2-oxo-oxepanone + H2O <=> (5S)-6-Hydroxy-5-isopropenyl-2-methylhexanoate (R06393, EC 3.1.1.83). Catalysed by epsilon-lactone hydrolase: I633_19055.
  (4S,7R)-4-Isopropenyl-7-methyl-2-oxo-oxepanone => (3S)-6-Hydroxy-3-isopropenyl-heptanoate. (4S,7R)-4-Isopropenyl-7-methyl-2-oxo-oxepanone + H2O <=> (3S)-6-Hydroxy-3-isopropenyl-heptanoate (R06392, EC 3.1.1.83). Catalysed by epsilon-lactone hydrolase: I633_19055.
